Cardiolipin Biosynthesis CL(8:0/12:0/17:0/21:0) (SMP0227127)

Organism: Homo sapiens
Category: Metabolite Pathway / Metabolic

Summary:
Cardiolipin (CL) is an important component of the inner mitochondrial membrane where it constitutes about 20% of the total lipid composition. It is essential for the optimal function of numerous enzymes that are involved in mitochondrial energy metabolism (Wikipedia). Cardiolipin biosynthesis occurs mainly in the mitochondria, but there also exists an alternative synthesis route for CDP-diacylglycerol that takes place in the endoplasmic reticulum. This second route may supplement this pathway. All membrane-localized enzymes are coloured dark green in the image. First, dihydroxyacetone phosphate (or glycerone phosphate) from glycolysis is used by the cytosolic enzyme glycerol-3-phosphate dehydrogenase [NAD(+)] to synthesize sn-glycerol 3-phosphate. Second, the mitochondrial outer membrane enzyme glycerol-3-phosphate acyltransferase esterifies an acyl-group to the sn-1 position of sn-glycerol 3-phosphate to form 1-acyl-sn-glycerol 3-phosphate (lysophosphatidic acid or LPA). Third, the enzyme 1-acyl-sn-glycerol-3-phosphate acyltransferase converts LPA into phosphatidic acid (PA or 1,2-diacyl-sn-glycerol 3-phosphate) by esterifying an acyl-group to the sn-2 position of the glycerol backbone. PA is then transferred to the inner mitochondrial membrane to continue cardiolipin synthesis. Fourth, magnesium-dependent phosphatidate cytidylyltransferase catalyzes the conversion of PA into CDP-diacylglycerol. Fifth, CDP-diacylglycerol--glycerol-3-phosphate 3-phosphatidyltransferase synthesizes phosphatidylglycerophosphate (PGP). Sixth, phosphatidylglycerophosphatase and protein-tyrosine phosphatase dephosphorylates PGP to form phosphatidylglycerol (PG). Last, cardiolipin synthase catalyzes the synthesis of cardiolipin by transferring a phosphatidyl group from a second CDP-diacylglycerol to PG. It requires a divalent metal cation cofactor.

References:
PMID 16678169, PMID 21173190, PMID 22409430, PMID 16460752, PMID 24549054, PMID 7772607, PMID 14702039, PMID 17974005